One subsystem of blankName (saracardoso/Metabolic_Models), a genome-scale metabolic model of Homo sapiens: 6 reactions and 7 genes.

reaction | equation | compartment | EC | gene rule | PMID
Lecithin Retinol Acyltransferase | PC-LD pool + retinol → 2-lysolecithin pool + retinyl-ester | cytosol | - | LRAT | 14596594, 1503811, 15474300
Lecithin Retinol Acyltransferase (11-Cis) | 11-cis-retinol + PC-LD pool → 2-lysolecithin pool + retinyl-ester | cytosol | 1.14.14.1 | - | 1503811 Closed in the default model.
Lecithin Retinol Acyltransferase (9-Cis) | 9-cis-retinol + PC-LD pool → 2-lysolecithin pool + Fatty Acid 9-Cis-Retinol | cytosol | 5.4.99.7 | - | 1503811 Closed in the default model.
Retinol Dehydrogenase (9-Cis, NADPH) | 9-cis-retinol + NADP+ → 9-cis-retinal + H+ + NADPH | cytosol | 1.1.1.105 | RDH11 or RDH8 or RDH12 or RDH13 or SDR16C5 or RDH14 | 12226107, 12372410, 12435598, 1503811, 15258582, 15322982 Closed in the default model.
RE1906C | 9-cis-retinal + H+ + NADPH + O2 → 4-OH-retinal + H2O + NADP+ | cytosol | 2.5.1.18 | - | 9647871 Closed in the default model.
RE1905C | 11-cis-retinal + H+ + NADPH + O2 → 4-OH-9-cis-retinal + H2O + NADP+ | cytosol | 2.5.1.18 | - | 9647871 Closed in the default model.

Genes: LRAT, RDH11, RDH8, RDH12, RDH13, SDR16C5, RDH14

Subsystem: Vitamin A metabolism